One subsystem of Path2Models BMID000000142058, a genome-scale metabolic model of Sulfolobus islandicus (strain HVE10/4): 1 reaction and 1 gene.
The model assigns no subsystems; reactions are grouped by the KEGG pathway of their KEGG reaction, so a group may be only a fragment of its pathway. Arrows are two-way because the pipeline did not curate directions.

1. MNXR17580_i, EC 3.2.1.31
   H2O + MNXM9339 ⇌ D-glucopyranuronate + MNXM9322  (intracellular)
   Genes: SIH_RS11805
   KEGG R07818

Subsystem: Glycosaminoglycan degradation